One subsystem of 1950397.0 (lanl/friendlyNets), a genome-scale metabolic model of Bacteroidales bacterium UBA1219: 3 reactions and 1 gene.
The model file names no subsystems; reactions are grouped by the subsystem or pathway that their identifiers have in BiGG, VMH, KEGG or MetaCyc, so a group may be only a fragment of its pathway.

1. Geranylgeranyl-diphosphate:geranylgeranyl-diphosphate geranylgeranyltransferase, EC 2.5.1.32, 2.5.1.99
   2 Geranylgeranyl diphosphate => PPi + H+ + Prephytoene diphosphate  (cytosol)
   Genes: MDA3821749.1

2. prephytoene diphosphate:geranylgeranyl-diphosphate geranylgeranyltransferase, EC 2.5.1.32
   Prephytoene diphosphate => 15-cis-Phytoene + PPi + H+  (cytosol)
   Genes: MDA3821749.1

3. prephytoene diphosphate:geranylgeranyl-diphosphate geranylgeranyltransferase, EC 2.5.1.32
   Prephytoene diphosphate => Phytoene + PPi + H+  (cytosol)
   Genes: MDA3821749.1

Subsystem: Carotenoid biosynthesis